Nucleotide Metabolism in Clostridium sporogenes ATCC 15579
Subsystem of Clostridium sporogenes ATCC 15579 (maitevs/proyecto_redes), a genome-scale metabolic model of Clostridium sporogenes ATCC 15579. It holds 3 reactions and 3 genes.
The model file names no subsystems; reactions are grouped by the subsystem or pathway that their identifiers have in BiGG, VMH, KEGG or MetaCyc, so a group may be only a fragment of its pathway.

reaction | equation | compartment | EC | gene rule | PMID
ADK2: Adenylate kinase (Inorganic triphosphate) | AMP + Triphosphate(5-) ⇌ ADP + Diphosphate | cytosol | 2.7.4.3 | 6666666.58973.peg.91 | -
CTPS1: CTP Synthase (NH3) | ATP-energy + Ammonium + UTP → ADP + CTP + 2 Proton + Hydrogenphosphate | cytosol | 6.3.4.2 | 6666666.58973.peg.785 | -
AIRC4: Phosphoribosylaminoimidazole carboxylase | 5-amino-1-(5-phospho-D-ribosyl)imidazole + ATP-energy + Bicarbonate → 5-amino-1-(5-phospho-D-ribosyl)imidazole-4-carboxylate + ADP + Proton + Hydrogenphosphate | cytosol | - | 471871.7.758_22.peg | -